One subsystem of AGORA2 Comamonas testosteroni KF 1, a genome-scale metabolic model of Comamonas testosteroni KF 1, version 2.01: 17 reactions and 19 genes.

- ATP + 5-Phospho-alpha-D-ribose 1-diphosphate -> Diphosphate + 1-(5-Phosphoribosyl)-ATP in the cytosol. ATP phosphoribosyltransferase (EC 2.4.2.17), encoded by CTESDRAFT_RS21780 or (CTESDRAFT_RS06865 and unknown gene).
- Water + 1-(5-Phosphoribosyl)-ATP -> proton + Diphosphate + 1-(5-Phosphoribosyl)-AMP in the cytosol. phosphoribosyl-ATP pyrophosphatase (EC 3.6.1.31), encoded by CTESDRAFT_RS21685 and CTESDRAFT_RS21680.
- Water + 1-(5-Phosphoribosyl)-AMP -> 1-(5-Phosphoribosyl)-5-[(5-phosphoribosylamino)methylideneamino]imidazole-4-carboxamide in the cytosol. phosphoribosyl-AMP cyclohydrolase (EC 3.5.4.19), encoded by CTESDRAFT_RS21680 and CTESDRAFT_RS21685.
- 1-(5-Phosphoribosyl)-5-[(5-phosphoribosylamino)methylideneamino]imidazole-4-carboxamide <-> 5-[(5-phospho-1-deoxyribulos-1-ylamino)methylideneamino]-1-(5-phosphoribosyl)imidazole-4-carboxamide in the cytosol. 1-(5-phosphoribosyl)-5-[(5-phosphoribosylamino)methylideneamino)imidazole-4-carboxamide isomerase (EC 5.3.1.16), encoded by CTESDRAFT_RS21735.
- L-glutamine + 5-[(5-phospho-1-deoxyribulos-1-ylamino)methylideneamino]-1-(5-phosphoribosyl)imidazole-4-carboxamide -> 5-Amino-1-(5-Phospho-D-ribosyl)imidazole-4-carboxamide + D-erythro-1-(Imidazol-4-yl)glycerol 3-phosphate + L-glutamate + proton in the cytosol. Imidazole-glycerol-3-phosphate synthase (EC 2.4.2.-), encoded by CTESDRAFT_RS21740 and CTESDRAFT_RS21690.
- D-erythro-1-(Imidazol-4-yl)glycerol 3-phosphate -> Water + 3-(Imidazol-4-yl)-2-oxopropyl phosphate in the cytosol. imidazoleglycerol-phosphate dehydratase (EC 4.2.1.19), encoded by CTESDRAFT_RS21745.
- 2-Oxoglutarate + L-Histidinol phosphate <-> L-glutamate + 3-(Imidazol-4-yl)-2-oxopropyl phosphate in the cytosol. Histidinol-phosphate aminotransferase (EC 2.6.1.9), encoded by unknown gene and CTESDRAFT_RS21750.
- Water + N-Formyl-L-glutamate <-> Formate + L-glutamate in the cytosol. Nforglu[c] amidohydrolase (EC 3.5.1.68), encoded by CTESDRAFT_RS24695.
- Water + L-Histidinol phosphate -> L-Histidinol + hydrogenphosphate in the cytosol. histidinol-phosphatase (EC 3.1.3.15), encoded by CTESDRAFT_RS01770.
- L-Histidinol + Nicotinamide adenine dinucleotide <-> proton + L-Histidinal + Nicotinamide adenine dinucleotide - reduced in the cytosol. L-histidinol:NAD+ oxidoreductase, encoded by CTESDRAFT_RS21775.
- Water + L-Histidinal + Nicotinamide adenine dinucleotide -> 2 proton + L-histidine + Nicotinamide adenine dinucleotide - reduced in the cytosol. L-histidinal:NAD+ oxidoreductase, encoded by CTESDRAFT_RS21775.
- L-histidine -> Ammonium + Urocanate in the cytosol. Histidase (EC 4.3.1.3), encoded by CTESDRAFT_RS24740.
- Water + Urocanate -> 4-Imidazolone-5-propanoate in the cytosol. Urocanase (EC 4.2.1.49), encoded by CTESDRAFT_RS24725.
- 4-Imidazolone-5-propanoate + Water -> N-Formimidoyl-L-glutamate + proton in the cytosol. Imidazolonepropionase (EC 3.5.2.7), encoded by CTESDRAFT_RS24715.
- N-Formimidoyl-L-glutamate + Water + proton -> Formamide + L-glutamate in the cytosol. formimidoylglutamase (EC 3.5.3.8), no gene assigned.
- N-Formimidoyl-L-glutamate + Water + proton <-> N-Formyl-L-glutamate + Ammonium in the cytosol. N-Formimino-L-glutamate iminohydrolase (EC 3.5.3.8), encoded by CTESDRAFT_RS24700.
- Water + imidazole-4-acetaldehyde + Nicotinamide adenine dinucleotide -> 2 proton + imidazol-4-ylacetate + Nicotinamide adenine dinucleotide - reduced in the cytosol. Imidazole Acetaldeyde Dehydrogenase (EC 1.2.1.3), encoded by CTESDRAFT_RS24575 or CTESDRAFT_RS04140 or CTESDRAFT_RS26460.

Genes: CTESDRAFT_RS21780, CTESDRAFT_RS06865, CTESDRAFT_RS24740, CTESDRAFT_RS21775, CTESDRAFT_RS01770, CTESDRAFT_RS21750, CTESDRAFT_RS21740, CTESDRAFT_RS21690, CTESDRAFT_RS21745, CTESDRAFT_RS24575, CTESDRAFT_RS04140, CTESDRAFT_RS26460, CTESDRAFT_RS24715, CTESDRAFT_RS24700, CTESDRAFT_RS24695, CTESDRAFT_RS21680, CTESDRAFT_RS21685, CTESDRAFT_RS21735, CTESDRAFT_RS24725

Subsystem: Histidine metabolism